# De Novo Triacylglycerol Biosynthesis TG(22:5(4Z,7Z,10Z,13Z,16Z)/16:0/22:5(4Z,7Z,10Z,13Z,16Z)) (SMP0157678)

Organism: Bos taurus
Category: Metabolite Pathway / Metabolic
Propagated by homology from SMP0025450

## Summary
A triglyceride (TG, triacylglycerol, TAG, or triacylglyceride) is an ester derived from glycerol and three fatty acids. Triglycerides are the main constituents of body fat in humans and other animals, as well as vegetable fat. They are also present in the blood to enable the bidirectional transference of adipose fat and blood glucose from the liver, and are a major component of human skin oils. (Wikipedia) De novo biosynthesis of triglycerides is also known as the phosphatidic acid pathway, and it is mainly associated with the liver and adipose tissue. All membrane-localized enzymes are coloured dark green in the image. First, dihydroxyacetone phosphate (or glycerone phosphate) from glycolysis is used by the cytosolic enzyme glycerol-3-phosphate dehydrogenase [NAD(+)] to synthesize sn-glycerol 3-phosphate. Second, the mitochondrial outer membrane enzyme glycerol-3-phosphate acyltransferase esterifies an acyl-group to the sn-1 position of sn-glycerol 3-phosphate to form 1-acyl-sn-glycerol 3-phosphate (lysophosphatidic acid or LPA). The next three steps are localized to the endoplasmic reticulum membrane. The enzyme 1-acyl-sn-glycerol-3-phosphate acyltransferase converts LPA into phosphatidic acid (1,2-diacyl-sn-glycerol 3-phosphate) by esterifying an acyl-group to the sn-2 position of the glycerol backbone. Next, magnesium-dependent phosphatidate phosphatase catalyzes the conversion of phosphatidic acid into diacylglycerol. Last, the enzyme diacylglycerol O-acyltransferase synthesizes triacylglycerol from diacylglycerol and a fatty acyl-CoA.

## Reactions among these elements
1. PA(22:5(4Z,7Z,10Z,13Z,16Z)/16:0) + Water => DG(22:5(4Z,7Z,10Z,13Z,16Z)/16:0/0:0) + Phosphate; catalyst: Phosphatidate phosphatase
2. DG(22:5(4Z,7Z,10Z,13Z,16Z)/16:0/0:0) + Osbondoyl-CoA => TG(22:5(4Z,7Z,10Z,13Z,16Z)/16:0/22:5(4Z,7Z,10Z,13Z,16Z)) + Coenzyme A; catalyst: Diacylglycerol O-acyltransferase
3. Dihydroxyacetone phosphate + NADH => Glycerol 3-phosphate + NAD; catalyst: Glycerol-3-phosphate dehydrogenase [NAD(+)], cytoplasmic (GPD1)
4. Osbondoyl-CoA + Glycerol 3-phosphate => Coenzyme A + LysoPA(22:5(4Z,7Z,10Z,13Z,16Z)/0:0); catalyst: Glycerol-3-phosphate acyltransferase (GNPAT)

## Proteins
Glycerol-3-phosphate dehydrogenase [NAD(+)], cytoplasmic (GPD1, Q5EA88)

## Metabolites
Coenzyme A; DG(22:5(4Z,7Z,10Z,13Z,16Z)/16:0/0:0); Dihydroxyacetone phosphate; Glycerol 3-phosphate; Hydrogen Ion; LysoPA(22:5(4Z,7Z,10Z,13Z,16Z)/0:0); NAD; NADH; Osbondoyl-CoA; PA(22:5(4Z,7Z,10Z,13Z,16Z)/16:0); Phosphate; TG(22:5(4Z,7Z,10Z,13Z,16Z)/16:0/22:5(4Z,7Z,10Z,13Z,16Z)); Water

## References
PMID 16305752, PMID 16276094, PMID 11860120, PMID 19393038, PMID 11827942, PMID 12077321